One subsystem of Achromobacter xylosoxidans GCF_003031105.1 (cristalzucsd/Achromobacter_xylosoxidans), a genome-scale metabolic model of Achromobacter xylosoxidans: 6 reactions and 8 genes.
The model file names no subsystems; reactions are grouped by the subsystem or pathway that their identifiers have in BiGG, VMH, KEGG or MetaCyc, so a group may be only a fragment of its pathway.

1. Methylglyoxal synthase, EC 4.2.3.3
   Dihydroxyacetone phosphate → Phosphate + Methylglyoxal  (cytoplasm)
   Genes: I6I48_RS24595
   Rhea 17939, 17938; KEGG R01016; MetaNetX MNXR101551

2. Lactoylglutathione lyase, EC 4.4.1.5
   Reduced glutathione + Methylglyoxal → (R)-S-Lactoylglutathione  (cytoplasm)
   Genes: G_WP_107315874__46__1
   Rhea 19071, 19072; KEGG R02530; MetaNetX MNXR100355

3. Hydroxyacylglutathione hydrolase, EC 3.1.2.6
   (R)-S-Lactoylglutathione + H2O → H+ + Reduced glutathione + D-Lactate  (cytoplasm)
   Genes: gloB
   Rhea 25246, 25247; KEGG R01736; MetaNetX MNXR100353

4. Aldose reductase (methylglyoxal), EC 1.1.1.-
   H+ + Methylglyoxal + Nicotinamide adenine dinucleotide phosphate - reduced → Nicotinamide adenine dinucleotide phosphate + Acetol cytosol  (cytoplasm)
   Genes: G_WP_107316167__46__1 or I6I48_RS16650 or G_WP_006383913__46__1
   Rhea 27986, 27988; KEGG R02528; MetaNetX MNXR95788

5. D-Lactaldehyde:NAD+ 1-oxidoreductase, EC 1.1.1.79, 1.1.1.78
   H+ + Methylglyoxal + Nicotinamide adenine dinucleotide - reduced → Nicotinamide adenine dinucleotide + D-Lactaldehyde  (cytoplasm)
   Genes: G_WP_049073028__46__1
   Rhea 24531, 24529; KEGG R02527; MetaNetX MNXR101008

6. Aldose reductase (methylglyoxal) (nadh)
   H+ + Methylglyoxal + Nicotinamide adenine dinucleotide - reduced → Nicotinamide adenine dinucleotide + Acetol cytosol  (cytoplasm)
   Genes: G_WP_107316738__46__1

Subsystem: Methylglyoxal Metabolism